Vitamin B6 metabolism in Staphylococcus aureus subsp. aureus ST772-MRSA-V
Subsystem of 1343064.4 (emmamglass/PATHGENN), a genome-scale metabolic model of Staphylococcus aureus subsp. aureus ST772-MRSA-V. It holds 7 reactions and 8 genes.
The model file names no subsystems; reactions are grouped by the subsystem or pathway that their identifiers have in BiGG, VMH, KEGG or MetaCyc, so a group may be only a fragment of its pathway.
Identifiers like sau:SA0537 are KEGG genes, often of other species, which seem to stand in for this genome's matching genes.

reaction | equation | compartment | EC | gene rule | PMID
rxn38692_c: 2.7.1.35 (Plastidal) | Pyridoxol + ATP <=> Pyridoxine phosphate + ADP + H+ | cytosol | 2.7.1.-, 2.7.1.35 | sau:SA0537 or rsk:RSKD131_0231 | -
rxn38694_c: 2.7.1.35 (Plastidal) | PM + ATP <=> Pyridoxamine phosphate + ADP + H+ | cytosol | 2.7.1.35 | sau:SA0537 or rsk:RSKD131_0231 | -
rxn03446_c: O-Phospho-4-hydroxy-L-threonine phospho-lyase (adding water) | 4-(Phosphonooxy)-threonine + H2O => 4-Hydroxy-L-threonine + Phosphate | cytosol | 4.2.3.1 | sam:MW1216 or cfm:BJL90_20215 | -
rxn38275_c: PYRIDOXINE-4-DEHYDROGENASE-RXN | NADP + Pyridoxol <=> NADPH + H+ + Pyridoxal | cytosol | 1.1.1.65 | eda:GWR55_17120 or pcay:FRD00_18030 or lcy:LC20004_06985 | -
rxn38691_c: Rxnbwi-11.D | Pyridoxal + ATP <=> Pyridoxal phosphate + ADP + H+ | cytosol | 2.7.1.35 | sau:SA0537 or rsk:RSKD131_0231 | -
rxn03951_c: NAD-dependent threonine 4-phosphate dehydrogenase | NAD + 4-(Phosphonooxy)-threonine <=> 2-Amino-3-oxo-4-phosphonooxybutyrate + NADH + H+ | cytosol | 1.1.1.262 | rhj:HZY79_12550 | -
rxn05116_c: rxn05116 | H+ + 2-Amino-3-oxo-4-phosphonooxybutyrate => 3-Amino-2-oxopropyl phosphate + CO2 | cytosol | - | rhj:HZY79_12550 | -